Pentose phosphate pathway in Campylobacter jejuni subsp. jejuni 00-2426
Subsystem of 1380767.3 (emmamglass/Bacterial_Pathogens_GENRE_Database), a genome-scale metabolic model of Campylobacter jejuni subsp. jejuni 00-2426. It holds 11 reactions and 14 genes.
The model file names no subsystems; reactions are grouped by the subsystem or pathway that their identifiers have in BiGG, VMH, KEGG or MetaCyc, so a group may be only a fragment of its pathway.
Gene identifiers with a prefix, such as scou:SCORR_v1c07590, appear to be sequence matches in KEGG and can belong to other species.

- Ribose 1-phosphate ⇌ alpha-D-Ribose 5-phosphate in the cytosol. Phosphoglucomutase (EC 5.4.2.2, 5.4.2.7), encoded by cje:Cj1407c or scou:SCORR_v1c07590.
- D-Xylulose5-phosphate + alpha-D-Ribose 5-phosphate ⇌ Glyceraldehyde3-phosphate + Sedoheptulose7-phosphate in the cytosol. Transketolase (EC 2.2.1.1), encoded by cje:Cj1645.
- D-Xylulose5-phosphate + D-Erythrose4-phosphate ⇌ Glyceraldehyde3-phosphate + 6-O-phosphonato-beta-D-fructofuranose in the cytosol. D-Fructose 6-phosphate:D-glyceraldehyde-3-phosphate glycolaldehyde transferase (EC 2.2.1.1), encoded by cje:Cj1645.
- deoxyribose-5-phosphate ⇌ Acetaldehyde + Glyceraldehyde3-phosphate in the cytosol. 2-Deoxy-D-Ribose-5-Phosphate Acetaldehyde-Lyase (D-Glyceraldehyde-3-Phosphate-Forming) (EC 4.1.2.4), encoded by tid:Thein_0176.
- Glyceraldehyde3-phosphate + Sedoheptulose7-phosphate ⇌ D-fructose-6-phosphate + D-Erythrose4-phosphate in the cytosol. Transaldolase (EC 2.2.1.2), encoded by cjej:N564_00265.
- FAD + GLCN ⇌ 2-Dehydro-D-gluconate + FADH2 in the cytosol. D-Gluconate:(acceptor) 2-oxidoreductase (EC 1.1.99.3), encoded by cje:Cj0414 or cje:Cj0415.
- ATP + ribose-5-phosphate ⇌ AMP + H+ + PRPP in the cytosol. 5-phosphoribose pyrophosphorylase (EC 2.7.6.1), encoded by cje:Cj0918c.
- ribose-5-phosphate ⇌ D-Ribulose5-phosphate in the cytosol. 5-phosphoribose isomerase (EC 5.3.1.6), encoded by twi:Thewi_0157 or cje:Cj0925 or pcay:FRD00_24375.
- D-Ribulose5-phosphate ⇌ D-Xylulose5-phosphate in the cytosol. Erythrose-4-Phosphate Epimerase (EC 5.1.3.1), encoded by cje:Cj0451.
- ATP + 2-keto-3-deoxygluconate ⇌ 2-Dehydro-3-deoxy-D-galactonate 6-phosphate + ADP + H+ in the cytosol. ATP:2-dehydro-3-deoxy-D-gluconate 6-phosphotransferase (EC 2.7.1.45), encoded by sulz:C1J03_17390.
- ATP + Glycerate ⇌ ADP + H+ + 2-Phospho-D-glycerate in the cytosol. ATP:(R)-glycerate 2-phosphotransferase (EC 2.7.1.-, 2.7.1.165, 2.7.1.31), encoded by tni:TVNIR_3182.

Genes: cje:Cj1407c, scou:SCORR_v1c07590, cje:Cj0414, cje:Cj0415, cje:Cj1645, cje:Cj0918c, twi:Thewi_0157, cje:Cj0925, pcay:FRD00_24375, sulz:C1J03_17390, tid:Thein_0176, cje:Cj0451, cjej:N564_00265, tni:TVNIR_3182